One subsystem of Evidenced-Zma-Model_SEED_model (cropsinsilico/tissue-specific-FBA-models), a genome-scale metabolic model of Zea mays: 46 reactions and 105 genes.
The model file names no subsystems; reactions are grouped by the subsystem or pathway that their identifiers have in BiGG, VMH, KEGG or MetaCyc, so a group may be only a fragment of its pathway.

1. glycine transaminase m0, EC 2.6.1.4, 2.6.1.44
   Glycine + 2-Oxoglutarate ⇌ L-Glutamate + Glyoxalate  (mitochondria_0)
   Genes: GRMZM2G124353_T01.CDS

2. glyoxylate-glutamate aminotransferase x0, EC 2.6.1.4
   Glycine + 2-Oxoglutarate ⇌ L-Glutamate + Glyoxalate  (peroxisome_0)
   Genes: GRMZM5G840582_T03.CDS or GRMZM2G050481_T01.CDS or GRMZM2G359559_T01.CDS or GRMZM2G137868_T02.CDS or GRMZM2G124353_T01.CDS or GRMZM2G137868_T04.CDS or GRMZM5G840582_T01.CDS or GRMZM2G137868_T03.CDS or GRMZM2G119511_T01.CDS or GRMZM2G137868_T01.CDS or GRMZM2G359559_T02.CDS or GRMZM5G840582_T02.CDS or GRMZM2G137868_T05.CDS

3. ATP:L-aspartate 4-phosphotransferase, EC 2.7.2.4
   L-Aspartate + ATP ⇌ ADP + 4-Phospho-L-aspartate  (cytosol_0)
   Genes: GRMZM2G104546_T02.CDS or GRMZM2G365423_T01.CDS or GRMZM2G052935_T04.CDS or GRMZM2G104546_T01.CDS or GRMZM2G052935_T02.CDS or GRMZM2G052935_T01.CDS or GRMZM2G052935_T03.CDS or GRMZM2G389303_T01.CDS or GRMZM2G024686_T01.CDS or GRMZM2G136712_T01.CDS

4. L-Aspartate-4-semialdehyde:NADP+ oxidoreductase (phosphorylating), EC 1.2.1.11
   L-Aspartate4-semialdehyde + Phosphate + NADP ⇌ NADPH + H+ + 4-Phospho-L-aspartate  (cytosol_0)
   Genes: GRMZM2G076885_T01.CDS

5. Aspartate kinase d0, EC 2.7.2.4
   L-Aspartate + ATP ⇌ ADP + 4-Phospho-L-aspartate  (plastid_0)
   Genes: GRMZM2G104546_T02.CDS or GRMZM2G365423_T01.CDS or GRMZM2G052935_T04.CDS or GRMZM2G104546_T01.CDS or GRMZM2G052935_T02.CDS or GRMZM2G052935_T01.CDS or GRMZM2G052935_T03.CDS or GRMZM2G389303_T01.CDS or GRMZM2G024686_T01.CDS or GRMZM2G136712_T01.CDS

6. ASA dehydrogenase, EC 1.2.1.11
   L-Aspartate4-semialdehyde + Phosphate + NADP ⇌ NADPH + H+ + 4-Phospho-L-aspartate  (plastid_0)
   Genes: GRMZM2G076885_T01.CDS

7. O-phospho-L-serine phosphohydrolase, EC 3.1.3.3
   phosphoserine + H2O ⇌ Phosphate + L-Serine  (cytosol_0)
   Genes: GRMZM2G165383_T04.CDS or GRMZM2G165383_T01.CDS or GRMZM2G165383_T02.CDS or GRMZM2G165383_T03.CDS

8. L-Serine:glyoxylate aminotransferase, EC 2.6.1.45
   L-Serine + Glyoxalate ⇌ Glycine + Hydroxypyruvate  (cytosol_0)
   Genes: GRMZM2G050481_T01.CDS or GRMZM2G359559_T01.CDS or GRMZM2G137868_T02.CDS or GRMZM2G137868_T04.CDS or GRMZM2G119511_T01.CDS or GRMZM2G137868_T03.CDS or GRMZM2G137868_T01.CDS or GRMZM2G359559_T02.CDS or GRMZM2G137868_T05.CDS

9. Glycine:2-oxoglutarate aminotransferase, EC 2.6.1.44
   Glycine + 2-Oxoglutarate ⇌ L-Glutamate + Glyoxalate  (cytosol_0)
   Genes: GRMZM2G359559_T01.CDS or GRMZM2G137868_T02.CDS or GRMZM2G030571_T02.CDS or GRMZM2G124353_T01.CDS or GRMZM2G137868_T04.CDS or GRMZM2G107739_T01.CDS or GRMZM2G119511_T01.CDS or GRMZM2G359559_T02.CDS or GRMZM2G137868_T01.CDS or GRMZM5G840582_T02.CDS or GRMZM2G030571_T01.CDS or GRMZM2G050481_T01.CDS or GRMZM5G840582_T03.CDS or GRMZM2G107739_T02.CDS or GRMZM2G127350_T01.CDS or GRMZM5G840582_T01.CDS or GRMZM2G137868_T03.CDS or GRMZM2G107739_T03.CDS or GRMZM2G137868_T05.CDS or GRMZM2G030571_T03.CDS

10. 3-Phosphoserine:2-oxoglutarate aminotransferase, EC 2.6.1.52
   phosphoserine + 2-Oxoglutarate ⇌ 3-Phosphonooxypyruvate + L-Glutamate  (cytosol_0)
   Genes: GRMZM2G300801_T01.CDS

11. 3-Phospho-D-glycerate:NAD+ 2-oxidoreductase, EC 1.1.1.95
   3-Phosphoglycerate + NAD ⇌ NADH + H+ + 3-Phosphonooxypyruvate  (cytosol_0)
   Genes: GRMZM2G098423_T02.CDS or GRMZM2G073814_T02.CDS or GRMZM2G098423_T01.CDS or GRMZM2G073814_T01.CDS

12. L-threonine acetaldehyde-lyase glycine-forming, EC 4.1.2.5
   L-Threonine ⇌ Acetaldehyde + Glycine  (cytosol_0)
   Genes: GRMZM2G147268_T02.CDS or GRMZM2G147268_T04.CDS or GRMZM2G147268_T03.CDS or GRMZM2G043887_T01.CDS or GRMZM2G043887_T03.CDS or GRMZM2G043887_T02.CDS or GRMZM2G147256_T02.CDS or GRMZM2G147256_T01.CDS or GRMZM2G147268_T01.CDS or GRMZM2G147256_T03.CDS

13. 5,10-Methylenetetrahydrofolate:glycine hydroxymethyltransferase, EC 2.1.2.1
   5-10-Methylenetetrahydrofolate + Glycine + H2O ⇌ L-Serine + Tetrahydrofolate  (cytosol_0)
   Genes: GRMZM2G039238_T01.CDS or GRMZM2G452630_T01.CDS or GRMZM2G135283_T02.CDS or GRMZM2G452630_T02.CDS or GRMZM2G078143_T01.CDS or GRMZM2G135283_T03.CDS or GRMZM2G171116_T01.CDS or GRMZM2G113959_T01.CDS or GRMZM2G135283_T04.CDS or GRMZM2G135283_T01.CDS or GRMZM2G039238_T02.CDS

14. serine racemase, EC 5.1.1.10
   L-Serine ⇌ D-Serine  (cytosol_0)
   Genes: GRMZM2G171556_T01.CDS or GRMZM2G171556_T03.CDS or GRMZM2G171556_T05.CDS or GRMZM2G171556_T02.CDS or GRMZM2G171556_T04.CDS

15. D-serine ammonia-lyase, EC 4.3.1.18
   D-Serine → Pyruvate + NH3  (cytosol_0)
   Genes: GRMZM2G171556_T01.CDS or GRMZM2G171556_T03.CDS or GRMZM2G171556_T05.CDS or GRMZM2G171556_T02.CDS or GRMZM2G171556_T04.CDS

16. L-serine hydro-lyase adding 1-C-indol-3-ylglycerol 3-phosphate; L-tryptophan and glyceraldehyde-3-phosphate-forming, EC 4.2.1.20
   Indoleglycerol phosphate + L-Serine ⇌ L-Tryptophan + Glyceraldehyde3-phosphate + H2O  (cytosol_0)
   Genes: GRMZM2G005024_T03.CDS or GRMZM2G085381_T03.CDS or GRMZM5G841619_T01.CDS or GRMZM2G085381_T02.CDS or GRMZM2G015892_T01.CDS or GRMZM2G046191_T05.CDS or GRMZM2G046191_T04.CDS or GRMZM2G046163_T01.CDS or GRMZM2G015436_T04.CDS or GRMZM2G005024_T02.CDS or GRMZM2G169593_T02.CDS or GRMZM2G046191_T03.CDS or GRMZM2G169593_T03.CDS or GRMZM2G015436_T03.CDS or GRMZM2G169593_T01.CDS or GRMZM2G046191_T01.CDS or GRMZM2G005024_T01.CDS or GRMZM2G085381_T01.CDS or GRMZM2G015436_T02.CDS or GRMZM2G015436_T01.CDS or GRMZM2G046191_T02.CDS

17. Succinyl-CoA:glycine C-succinyl-transferase(decarboxylating), EC 2.3.1.37
   Glycine + Succinyl-CoA + H+ → 5-Aminolevulinate + CoA + CO2  (cytosol_0)
   Genes: unknown gene

18. D-Glycerate NAD 2-oxidoreductase, EC 1.1.1.29
   Glycerate + NAD ⇌ NADH + H+ + Hydroxypyruvate  (cytosol_0)
   Genes: GRMZM2G074282_T02.CDS or GRMZM2G074282_T04.CDS or GRMZM2G074282_T03.CDS or GRMZM2G074282_T01.CDS

19. L-O-Phosphoserine phosphohydrolase, EC 3.1.3.3
   phosphoserine + H2O ⇌ Phosphate + L-Serine  (plastid_0)
   Genes: GRMZM2G165383_T04.CDS or GRMZM2G165383_T01.CDS or GRMZM2G165383_T02.CDS or GRMZM2G165383_T03.CDS

20. tryptophan synthase d0, EC 4.2.1.20
   Indoleglycerol phosphate + L-Serine ⇌ L-Tryptophan + Glyceraldehyde3-phosphate + H2O  (plastid_0)
   Genes: GRMZM2G005024_T03.CDS or GRMZM2G085381_T03.CDS or GRMZM5G841619_T01.CDS or GRMZM2G085381_T02.CDS or GRMZM2G015892_T01.CDS or GRMZM2G046191_T05.CDS or GRMZM2G046191_T04.CDS or GRMZM2G046163_T01.CDS or GRMZM2G015436_T04.CDS or GRMZM2G005024_T02.CDS or GRMZM2G169593_T02.CDS or GRMZM2G046191_T03.CDS or GRMZM2G169593_T03.CDS or GRMZM2G015436_T03.CDS or GRMZM2G169593_T01.CDS or GRMZM2G046191_T01.CDS or GRMZM2G005024_T01.CDS or GRMZM2G085381_T01.CDS or GRMZM2G015436_T02.CDS or GRMZM2G015436_T01.CDS or GRMZM2G046191_T02.CDS

21. threonine aldolase d0, EC 2.1.2.1
   L-Serine + Tetrahydrofolate → H2O + 5-10-Methylenetetrahydrofolate + Glycine  (plastid_0)
   Genes: unknown gene

22. L-Serine:pyruvate aminotransferase, EC 2.6.1.51
   Pyruvate + L-Serine ⇌ L-Alanine + Hydroxypyruvate  (peroxisome_0)
   Genes: GRMZM2G050481_T01.CDS or GRMZM2G359559_T01.CDS or GRMZM2G137868_T02.CDS or GRMZM2G137868_T04.CDS or GRMZM2G119511_T01.CDS or GRMZM2G137868_T03.CDS or GRMZM2G137868_T01.CDS or GRMZM2G359559_T02.CDS or GRMZM2G137868_T05.CDS

23. D-glycerate dehydrogenase x0, EC 1.1.1.29
   Glycerate + NAD ⇌ NADH + H+ + Hydroxypyruvate  (peroxisome_0)
   Genes: GRMZM2G074282_T02.CDS or GRMZM2G074282_T04.CDS or GRMZM2G074282_T03.CDS or GRMZM2G074282_T01.CDS

24. threonine aldolase m0, EC 2.1.2.1
   5-10-Methylenetetrahydrofolate + Glycine + H2O ⇌ L-Serine + Tetrahydrofolate  (mitochondria_0)
   Genes: GRMZM2G078143_T01.CDS or GRMZM2G135283_T03.CDS or GRMZM2G039238_T01.CDS or GRMZM2G135283_T02.CDS or GRMZM2G135283_T04.CDS or GRMZM2G135283_T01.CDS or GRMZM2G039238_T02.CDS

25. D-glycerate dehydrogenase d0, EC 1.1.1.29
   Glycerate + NAD ⇌ NADH + H+ + Hydroxypyruvate  (plastid_0)
   Genes: GRMZM2G074282_T02.CDS or GRMZM2G074282_T04.CDS or GRMZM2G074282_T03.CDS or GRMZM2G074282_T01.CDS

26. Serine--pyruvate aminotransferase d0, EC 2.6.1.51
   Hydroxypyruvate + L-Alanine → Pyruvate + L-Serine  (plastid_0)
   Genes: unknown gene

27. 3-phosphoglyceric acid dehydrogenase d0, EC 1.1.1.95
   3-Phosphoglycerate + NAD ⇌ NADH + H+ + 3-Phosphonooxypyruvate  (plastid_0)
   Genes: GRMZM2G098423_T02.CDS or GRMZM2G073814_T02.CDS or GRMZM2G098423_T01.CDS or GRMZM2G073814_T01.CDS

28. 3PHP transaminase d0, EC 2.6.1.52
   phosphoserine + 2-Oxoglutarate ⇌ 3-Phosphonooxypyruvate + L-Glutamate  (plastid_0)
   Genes: GRMZM2G300801_T01.CDS

29. ATP:L-homoserine O-phosphotransferase, EC 2.7.1.39
   ATP + L-Homoserine → ADP + O-Phospho-L-homoserine + H+  (cytosol_0)
   Genes: GRMZM2G048497_T01.CDS

30. O-phospho-L-homoserine phosphate-lyase adding water;L-threonine-forming, EC 4.2.3.1
   H2O + O-Phospho-L-homoserine ⇌ L-Threonine + Phosphate  (cytosol_0)
   Genes: GRMZM2G143025_T01.CDS or GRMZM2G179797_T02.CDS or GRMZM2G050570_T01.CDS or GRMZM2G120833_T01.CDS or GRMZM2G179797_T03.CDS or GRMZM2G179797_T01.CDS or AC234575.1_FGT003.CDS

31. L-threonine ammonia-lyase 2-oxobutanoate-forming, EC 4.3.1.19
   L-Threonine → 2-Oxobutyrate + NH3  (cytosol_0)
   Genes: GRMZM2G569855_T02.CDS or GRMZM2G155323_T02.CDS or GRMZM2G569855_T01.CDS or GRMZM2G155323_T01.CDS

32. homoserine kinase d0, EC 2.7.1.39
   ATP + L-Homoserine → ADP + O-Phospho-L-homoserine + H+  (plastid_0)
   Genes: GRMZM2G048497_T01.CDS

33. O-Phospho-L-homoserine phospho-lyase (adding water), EC 4.2.3.1
   H2O + O-Phospho-L-homoserine ⇌ L-Threonine + Phosphate  (plastid_0)
   Genes: GRMZM2G143025_T01.CDS or GRMZM2G179797_T02.CDS or GRMZM2G050570_T01.CDS or GRMZM2G120833_T01.CDS or GRMZM2G179797_T03.CDS or GRMZM2G179797_T01.CDS or AC234575.1_FGT003.CDS

34. Threonine deaminase d0, EC 4.3.1.19
   L-Threonine → 2-Oxobutyrate + NH3  (plastid_0)
   Genes: GRMZM2G569855_T02.CDS or GRMZM2G155323_T02.CDS or GRMZM2G569855_T01.CDS or GRMZM2G155323_T01.CDS

35. L-Homoserine:NAD+ oxidoreductase, EC 1.1.1.3
   NAD + L-Homoserine ⇌ NADH + H+ + L-Aspartate4-semialdehyde  (cytosol_0)
   Genes: GRMZM2G104546_T02.CDS or GRMZM2G365423_T01.CDS or GRMZM2G052935_T04.CDS or GRMZM2G104546_T01.CDS or GRMZM2G052935_T02.CDS or GRMZM2G052935_T01.CDS or GRMZM2G052935_T03.CDS or GRMZM2G389303_T01.CDS or GRMZM2G024686_T01.CDS or GRMZM2G136712_T01.CDS

36. L-Homoserine:NADP+ oxidoreductase, EC 1.1.1.3
   NADP + L-Homoserine ⇌ NADPH + H+ + L-Aspartate4-semialdehyde  (cytosol_0)
   Genes: GRMZM2G104546_T02.CDS or GRMZM2G365423_T01.CDS or GRMZM2G052935_T04.CDS or GRMZM2G104546_T01.CDS or GRMZM2G052935_T02.CDS or GRMZM2G052935_T01.CDS or GRMZM2G052935_T03.CDS or GRMZM2G389303_T01.CDS or GRMZM2G024686_T01.CDS or GRMZM2G136712_T01.CDS

37. Homoserine dehydrogenase d0, EC 1.1.1.3
   NAD + L-Homoserine ⇌ NADH + H+ + L-Aspartate4-semialdehyde  (plastid_0)
   Genes: GRMZM2G104546_T02.CDS or GRMZM2G365423_T01.CDS or GRMZM2G052935_T04.CDS or GRMZM2G104546_T01.CDS or GRMZM2G052935_T02.CDS or GRMZM2G052935_T01.CDS or GRMZM2G052935_T03.CDS or GRMZM2G389303_T01.CDS or GRMZM2G024686_T01.CDS or GRMZM2G136712_T01.CDS

38. Homoserine dehydrogenase d0, EC 1.1.1.3
   NADP + L-Homoserine ⇌ NADPH + H+ + L-Aspartate4-semialdehyde  (plastid_0)
   Genes: GRMZM2G104546_T02.CDS or GRMZM2G365423_T01.CDS or GRMZM2G052935_T04.CDS or GRMZM2G104546_T01.CDS or GRMZM2G052935_T02.CDS or GRMZM2G052935_T01.CDS or GRMZM2G052935_T03.CDS or GRMZM2G389303_T01.CDS or GRMZM2G024686_T01.CDS or GRMZM2G136712_T01.CDS

39. p-cumic alcohol:NAD+ oxidoreductase, EC 1.2.1.8
   Betaine aldehyde + H2O + NAD ⇌ NADH + BET + 2 H+  (cytosol_0)
   Genes: GRMZM2G146754_T01.CDS or GRMZM2G135470_T01.CDS

40. BADH, EC 1.2.1.8
   Betaine aldehyde + H2O + NAD ⇌ NADH + BET + 2 H+  (plastid_0)
   Genes: GRMZM2G146754_T01.CDS

41. ATP:L-homoserine O-phosphotransferase, EC 2.7.1.39
   L-Homoserine + ATP → O-Phospho-L-homoserine + H+ + ADP  (mitochondria_0)
   Genes: GRMZM2G048497_T01.CDS

42. ATP:L-homoserine O-phosphotransferase, EC 2.7.1.39
   L-Homoserine + ATP → O-Phospho-L-homoserine + H+ + ADP  (nucleus_0)
   Genes: GRMZM2G048497_T01.CDS

43. p-Cumic alcohol NADP oxidoreductase d0, EC 1.2.1.8
   Betaine aldehyde + NADP + H2O → NADPH + BET + 2 H+  (plastid_0)
   Genes: unknown gene

44. choline dehydrogenase, EC 1.1.1.1
   NADH + H+ + Betaine aldehyde → NAD + Choline  (cytosol_0)
   Genes: unknown gene

45. BADH, EC 1.2.1.8
   Betaine aldehyde + H2O + NAD ⇌ NADH + BET + 2 H+  (peroxisome_0)
   Genes: GRMZM2G146754_T01.CDS or GRMZM2G135470_T01.CDS

46. p-Cumic alcohol NADP oxidoreductase x0, EC 1.2.1.8
   NADPH + 2 H+ + BET → Betaine aldehyde + NADP + H2O  (peroxisome_0)
   Genes: unknown gene

Genes: GRMZM2G171556_T01.CDS, GRMZM2G171556_T03.CDS, GRMZM2G171556_T05.CDS, GRMZM2G171556_T02.CDS, GRMZM2G171556_T04.CDS, GRMZM2G359559_T01.CDS, GRMZM2G137868_T02.CDS, GRMZM2G030571_T02.CDS, GRMZM2G124353_T01.CDS, GRMZM2G137868_T04.CDS, GRMZM2G107739_T01.CDS, GRMZM2G119511_T01.CDS, GRMZM2G359559_T02.CDS, GRMZM2G137868_T01.CDS, GRMZM5G840582_T02.CDS, GRMZM2G030571_T01.CDS, GRMZM2G050481_T01.CDS, GRMZM5G840582_T03.CDS, GRMZM2G107739_T02.CDS, GRMZM2G127350_T01.CDS, GRMZM5G840582_T01.CDS, GRMZM2G137868_T03.CDS, GRMZM2G107739_T03.CDS, GRMZM2G137868_T05.CDS, GRMZM2G030571_T03.CDS, GRMZM2G104546_T02.CDS, GRMZM2G365423_T01.CDS, GRMZM2G052935_T04.CDS, GRMZM2G104546_T01.CDS, GRMZM2G052935_T02.CDS, GRMZM2G052935_T01.CDS, GRMZM2G052935_T03.CDS, GRMZM2G389303_T01.CDS, GRMZM2G024686_T01.CDS, GRMZM2G136712_T01.CDS, GRMZM2G165383_T04.CDS, GRMZM2G165383_T01.CDS, GRMZM2G165383_T02.CDS, GRMZM2G165383_T03.CDS, GRMZM2G147268_T02.CDS, GRMZM2G147268_T04.CDS, GRMZM2G147268_T03.CDS, GRMZM2G043887_T01.CDS, GRMZM2G043887_T03.CDS, GRMZM2G043887_T02.CDS, GRMZM2G147256_T02.CDS, GRMZM2G147256_T01.CDS, GRMZM2G147268_T01.CDS, GRMZM2G147256_T03.CDS, GRMZM2G039238_T01.CDS, GRMZM2G452630_T01.CDS, GRMZM2G135283_T02.CDS, GRMZM2G452630_T02.CDS, GRMZM2G078143_T01.CDS, GRMZM2G135283_T03.CDS, GRMZM2G171116_T01.CDS, GRMZM2G113959_T01.CDS, GRMZM2G135283_T04.CDS, GRMZM2G135283_T01.CDS, GRMZM2G039238_T02.CDS, GRMZM2G569855_T02.CDS, GRMZM2G155323_T02.CDS, GRMZM2G569855_T01.CDS, GRMZM2G155323_T01.CDS, GRMZM2G074282_T02.CDS, GRMZM2G074282_T04.CDS, GRMZM2G074282_T03.CDS, GRMZM2G074282_T01.CDS, GRMZM2G143025_T01.CDS, GRMZM2G179797_T02.CDS, GRMZM2G050570_T01.CDS, GRMZM2G120833_T01.CDS, GRMZM2G179797_T03.CDS, GRMZM2G179797_T01.CDS, AC234575.1_FGT003.CDS, GRMZM2G098423_T02.CDS, GRMZM2G073814_T02.CDS, GRMZM2G098423_T01.CDS, GRMZM2G073814_T01.CDS, GRMZM2G048497_T01.CDS, GRMZM2G076885_T01.CDS, GRMZM2G146754_T01.CDS, GRMZM2G135470_T01.CDS, GRMZM2G005024_T03.CDS, GRMZM2G085381_T03.CDS, GRMZM5G841619_T01.CDS, GRMZM2G085381_T02.CDS, GRMZM2G015892_T01.CDS, GRMZM2G046191_T05.CDS, GRMZM2G046191_T04.CDS, GRMZM2G046163_T01.CDS, GRMZM2G015436_T04.CDS, GRMZM2G005024_T02.CDS, GRMZM2G169593_T02.CDS, GRMZM2G046191_T03.CDS, GRMZM2G169593_T03.CDS, GRMZM2G015436_T03.CDS, GRMZM2G169593_T01.CDS, GRMZM2G046191_T01.CDS, GRMZM2G005024_T01.CDS, GRMZM2G085381_T01.CDS, GRMZM2G015436_T02.CDS, GRMZM2G015436_T01.CDS, GRMZM2G046191_T02.CDS, GRMZM2G300801_T01.CDS

Subsystem: Glycine, serine and threonine metabolism